E. coli iJR904 (bioasp/meneco-pp): Oxidative Phosphorylation
Organism: an organism or community that the file does not name
44 reactions.
The model file names no subsystems; reactions are grouped by the subsystem or pathway that their identifiers have in BiGG, VMH, KEGG or MetaCyc, so a group may be only a fragment of its pathway.

reaction | equation | compartment | EC | gene rule | PMID
ATPS4rpp: ATP synthase (four protons for one ATP) (periplasm) | ADP C10H12N5O10P2 [cytosol] + Phosphate [cytosol] + 4 H+ [periplasm] <-> ATP C10H12N5O13P3 [cytosol] + 3 H+ [cytosol] + H2O [cytosol] | several | 3.6.3.14 | - | -
CRNCAL2: Carnitine-CoA Ligase | ATP C10H12N5O13P3 + CoA + L-Carnitine -> ADP C10H12N5O10P2 + L-Carnitinyl-CoA + Phosphate | cytosol | - | - | -
CRNCAR: Carnitine-CoA racemase | L-Carnitinyl-CoA <-> D-carnitinyl-CoA | cytosol | 5.1.1 | - | -
CRNCBCT: Crotonobetainyl-CoA: carnitine CoA transferase | L-Carnitine + Crotonobetainyl-CoA <-> Crotonobetaine + L-Carnitinyl-CoA | cytosol | 2.8.3.21 | - | -
CRNCDH: Carnityl-CoA dehydratse | L-Carnitinyl-CoA <-> H2O + Crotonobetainyl-CoA | cytosol | 4.2.1.149 | - | -
CTBTCAL2: Crotonobetaine-CoA Ligase | ATP C10H12N5O13P3 + CoA + Crotonobetaine -> ADP C10H12N5O10P2 + Phosphate + Crotonobetainyl-CoA | cytosol | - | - | -
CRNDCAL2: D-Carnitine-CoA Ligase | ATP C10H12N5O13P3 + CoA + crn-D -> ADP C10H12N5O10P2 + Phosphate + D-carnitinyl-CoA | cytosol | - | - | -
CYTBDpp: Cytochrome oxidase bd (ubiquinol-8: 2 protons) (periplasm) | 2 H+ [cytosol] + 0.5 O2 [cytosol] + Ubiquinol-8 [cytosol] -> H2O [cytosol] + 2 H+ [periplasm] + Ubiquinone-8 [cytosol] | several | - | - | -
CYTBO3_4pp: Cytochrome oxidase bo3 (ubiquinol-8: 4 protons) (periplasm) | 4 H+ [cytosol] + 0.5 O2 [cytosol] + Ubiquinol-8 [cytosol] -> H2O [cytosol] + 4 H+ [periplasm] + Ubiquinone-8 [cytosol] | several | - | - | -
FDH4pp: Formate dehydrogenase (quinone-8) (periplasm) | 2 H+ [cytosol] + Ubiquinone-8 [cytosol] + Formate [periplasm] -> CO2 [periplasm] + H+ [periplasm] + Ubiquinol-8 [cytosol] | several | - | - | -
G3PD5: Glycerol-3-phosphate dehydrogenase (ubiquinone-8) | Glycerol 3-phosphate + Ubiquinone-8 -> Dihydroxyacetone phosphate + Ubiquinol-8 | cytosol | - | - | -
GLCDpp: Glucose dehydrogenase (ubiquinone-8 as acceptor) (periplasm) | Ubiquinone-8 [cytosol] + glc-D [periplasm] + H2O [periplasm] -> D-Gluconate [periplasm] + H+ [periplasm] + Ubiquinol-8 [cytosol] | several | - | - | -
HYD1pp: Hydrogenase (ubiquinone-8: 2 protons) (periplasm) | 2 H+ [cytosol] + Hydrogen [cytosol] + Ubiquinone-8 [cytosol] -> 2 H+ [periplasm] + Ubiquinol-8 [cytosol] | several | - | - | -
LDH_D2: D-lactate dehydrogenase | lac-D + Ubiquinone-8 -> Pyruvate + Ubiquinol-8 | cytosol | - | - | -
POX: Pyruvate oxidase | H2O + Pyruvate + Ubiquinone-8 -> CO2 + Acetate + Ubiquinol-8 | cytosol | - | - | -
NADH16pp: NADH dehydrogenase (ubiquinone-8 & 3 protons) (periplasm) | 4 H+ [cytosol] + NADH [cytosol] + Ubiquinone-8 [cytosol] -> NAD+ [cytosol] + 3 H+ [periplasm] + Ubiquinol-8 [cytosol] | several | 1.6.5.3 | - | -
NADH5: NADH dehydrogenase (ubiquinone-8 ) | H+ + NADH + Ubiquinone-8 -> NAD+ + Ubiquinol-8 | cytosol | - | - | -
NADPHQR2: NADPH Quinone Reductase (Ubiquinone-8) | H+ + NADPH + Ubiquinone-8 -> NADP+ + Ubiquinol-8 | cytosol | - | - | -
NADTRHD: NAD transhydrogenase | NAD+ + NADPH -> NADP+ + NADH | cytosol | 1.6.1.1, 1.6.1.2, 1.6.1.3 | - | -
NO3R1pp: Nitrate reductase (Ubiquinol-8) (periplasm) | 2 H+ [cytosol] + Nitrate [cytosol] + Ubiquinol-8 [cytosol] -> Nitrite [cytosol] + H2O [cytosol] + 2 H+ [periplasm] + Ubiquinone-8 [cytosol] | several | - | - | -
NTRIR2x: Nitrite Reductase (NADH) | 5 H+ + 3 NADH + Nitrite -> 2 H2O + Ammonium + 3 NAD+ | cytosol | 1.7.1.15, 1.7.1.4 | - | -
QMO2: Quinol monooxygenase (Ubiquinol-8) | 2 O2 + Ubiquinol-8 -> 2 H+ + 2 Superoxide anion + Ubiquinone-8 | cytosol | - | - | -
THD2pp: NAD(P) transhydrogenase (periplasm) | NADH [cytosol] + NADP+ [cytosol] + 2 H+ [periplasm] -> 2 H+ [cytosol] + NADPH [cytosol] + NAD+ [cytosol] | several | 1.6.1.1 | - | -
TRDR: Thioredoxin reductase (NADPH) | H+ + NADPH + Oxidized thioredoxin -> NADP+ + Reduced thioredoxin | cytosol | 1.6.4.5, 1.8.1.9 | - | -
CYTBD2pp: Cytochrome oxidase bd (menaquinol-8: 2 protons) (periplasm) | 2 H+ [cytosol] + Menaquinol 8 [cytosol] + 0.5 O2 [cytosol] -> Menaquinone 8 [cytosol] + H2O [cytosol] + 2 H+ [periplasm] | several | - | - | -
FDH5pp: Formate Dehydrogenase (menaquinone-8) (periplasm) | 2 H+ [cytosol] + Menaquinone 8 [cytosol] + Formate [periplasm] -> Menaquinol 8 [cytosol] + CO2 [periplasm] + H+ [periplasm] | several | - | - | -
DMSOR1: Dimethyl sulfoxide reductase (Menaquinol 8) | Dimethyl sulfoxide + Menaquinol 8 -> Dimethyl sulfide + Menaquinone 8 + H2O | cytosol | - | - | -
G3PD6: Glycerol-3-phosphate dehydrogenase (menaquinone-8) | Glycerol 3-phosphate + Menaquinone 8 -> Menaquinol 8 + Dihydroxyacetone phosphate | cytosol | - | - | -
DMSOR1pp: Dimethyl sulfoxide reductase (Menaquinol 8) (periplasm) | Menaquinol 8 [cytosol] + Dimethyl sulfoxide [periplasm] -> Dimethyl sulfide [periplasm] + Menaquinone 8 [cytosol] + H2O [periplasm] | several | - | - | -
HYD2pp: Hydrogenase (menaquinone8: 2 protons) (periplasm) | 2 H+ [cytosol] + Hydrogen [cytosol] + Menaquinone 8 [cytosol] -> Menaquinol 8 [cytosol] + 2 H+ [periplasm] | several | - | - | -
NO3R2pp: Nitrate reductase (Menaquinol-8) (periplasm) | 2 H+ [cytosol] + Menaquinol 8 [cytosol] + Nitrate [cytosol] -> Nitrite [cytosol] + Menaquinone 8 [cytosol] + H2O [cytosol] + 2 H+ [periplasm] | several | - | - | -
NADH10: NADH dehydrogenase (menaquinone-8 & 0 protons) | H+ + Menaquinone 8 + NADH -> Menaquinol 8 + NAD+ | cytosol | - | - | -
QMO3: Quinol monooxygenase (menaquinol 8) | Menaquinol 8 + 2 O2 -> 2 H+ + Menaquinone 8 + 2 Superoxide anion | cytosol | - | - | -
NADH17pp: NADH dehydrogenase (menaquinone-8 & 3 protons) (periplasm) | 4 H+ [cytosol] + Menaquinone 8 [cytosol] + NADH [cytosol] -> Menaquinol 8 [cytosol] + NAD+ [cytosol] + 3 H+ [periplasm] | several | 1.6.5.3 | - | -
TMAOR1: Trimethylamine N-oxide reductase (menaquinol 8) | H+ + Menaquinol 8 + Trimethylamine N-oxide -> Menaquinone 8 + H2O + Trimethylamine | cytosol | - | - | -
NADPHQR3: NADPH Quinone Reductase (Menaquinone-8) | H+ + Menaquinone 8 + NADPH -> NADP+ + Menaquinol 8 | cytosol | - | - | -
TMAOR1pp: Trimethylamine N-oxide reductase (menaquinol 8) (periplasm) | Menaquinol 8 [cytosol] + H+ [periplasm] + Trimethylamine N-oxide [periplasm] -> Menaquinone 8 [cytosol] + Trimethylamine [periplasm] + H2O [periplasm] | several | - | - | -
DMSOR2: Dimethyl sulfoxide reductase (Demethylmenaquinol 8) | 2-Demethylmenaquinol 8 + Dimethyl sulfoxide -> Dimethyl sulfide + H2O + 2-Demethylmenaquinone 8 | cytosol | - | - | -
G3PD7: Glycerol-3-phosphate dehydrogenase (demethylmenaquinone-8) | 2-Demethylmenaquinone 8 + Glycerol 3-phosphate -> 2-Demethylmenaquinol 8 + Dihydroxyacetone phosphate | cytosol | 1.1.99.5 | - | -
TMAOR2: Trimethylamine N-oxide reductase (demethylmenaquinol 8) | 2-Demethylmenaquinol 8 + H+ + Trimethylamine N-oxide -> H2O + Trimethylamine + 2-Demethylmenaquinone 8 | cytosol | - | - | -
HYD3pp: Hydrogenase (Demethylmenaquinone-8: 2 protons) (periplasm) | 2-Demethylmenaquinone 8 [cytosol] + 2 H+ [cytosol] + Hydrogen [cytosol] -> 2-Demethylmenaquinol 8 [cytosol] + 2 H+ [periplasm] | several | 1.18.99.1 | - | -
TMAOR2pp: Trimethylamine N-oxide reductase (demethylmenaquinol 8) (periplasm) | 2-Demethylmenaquinol 8 [cytosol] + H+ [periplasm] + Trimethylamine N-oxide [periplasm] -> Trimethylamine [periplasm] + 2-Demethylmenaquinone 8 [cytosol] + H2O [periplasm] | several | - | - | -
NADH9: NADH dehydrogenase (demethylmenaquinone-8 & 0 protons) | 2-Demethylmenaquinone 8 + H+ + NADH -> 2-Demethylmenaquinol 8 + NAD+ | cytosol | - | - | -
NADPHQR4: NADPH Quinone Reductase (2-Demethylmenaquinone-8) | 2-Demethylmenaquinone 8 + H+ + NADPH -> 2-Demethylmenaquinol 8 + NADP+ | cytosol | - | - | -